A KEGG organism pathway
Organism: Mesorhizobium sp. PAMC28654 (Prokaryotes > Bacteria > Alphaproteobacteria > Mesorhizobium)
Derived from the reference map by orthology, which does not show that the pathway is active here.
Only part of this genome's gene assignments is listed here.

## Reactions
5-Carboxy-2-pentenoyl-CoA => (3S)-3-Hydroxyadipyl-CoA. 5-Carboxy-2-pentenoyl-CoA + H2O <=> (3S)-3-Hydroxyadipyl-CoA (R06942, EC 4.2.1.17). Catalysed by enoyl-CoA hydratase: LGH82_14355.

The pathway described above: Caprolactam degradation - Mesorhizobium sp. PAMC28654
KEGG pathway mesi00930
Class: Metabolism > Xenobiotics biodegradation and metabolism
